Path2Models BMID000000141093: Thiamine metabolism
Organism: Amycolatopsis mediterranei (strain U-32)
11 reactions and 16 genes.
The model assigns no subsystems; reactions are grouped by the KEGG pathway of their KEGG reaction, so a group may be only a fragment of its pathway. Arrows are two-way because the pipeline did not curate directions.

- 2-iminoacetate ⇌ glycine in the intracellular. glycine oxidase (EC 1.4.3.19), encoded by AMED_8578. KEGG R07463.
- L-cysteine zwitterion + [Enzyme]-cysteine ⇌ L-alanine zwitterion + [Enzyme]-S-sulfanylcysteine in the intracellular. L-cysteine:[ThiI] sulfurtransferase (EC 2.8.1.7), encoded by AMED_1660 or AMED_2833. KEGG R07460.
- 2-Methyl-4-amino-5-hydroxymethylpyrimidine diphosphate + ADP ⇌ ATP + 4-amino-2-methyl-5-phosphonatomethylpyrimidine(2-) in the intracellular. ATP:4-amino-2-methyl-5-phosphomethylpyrimidine phosphotransferase (EC 2.7.4.7), encoded by AMED_8572 or AMED_8574 or MetaCyc_GCZN_8498_MONOMER or MetaCyc_GCZN_8500_MONOMER. KEGG R04509.
- H(+) + ADP + 4-amino-2-methyl-5-phosphonatomethylpyrimidine(2-) ⇌ ATP + 4-amino-5-hydroxymethyl-2-methylpyrimidine in the intracellular. ATP:4-amino-5-hydroxymethyl-2-methylpyrimidine 5-phosphotransferase (EC 2.7.1.49), encoded by AMED_8572 or AMED_8574 or MetaCyc_GCZN_8500_MONOMER. KEGG R03471.
- 4-amino-5-hydroxymethyl-2-methylpyrimidine ⇌ 5-amino-1-(5-phosphonato-D-ribosyl)imidazol-3-ium in the intracellular. R03472, encoded by AMED_8571. KEGG R03472.
- H(+) + 2-Methyl-4-amino-5-hydroxymethylpyrimidine diphosphate + 4-methyl-5-(2-phosphonatooxyethyl)thiazole(2-) ⇌ diphosphate(3-) + thiamine(1+) monophosphate(2-) in the intracellular. 2-methyl-4-amino-5-hydroxymethylpyrimidine-diphosphate:4-methyl-5-(2-phosphoethyl)-thiazole 2-methyl-4-aminopyridine-5-methenyltransferase (EC 2.5.1.3), encoded by AMED_8579 or MetaCyc_GCZN_8505_MONOMER. KEGG R03223.
- ATP + thiamine(1+) monophosphate(2-) ⇌ ADP + Thiamine diphosphate in the intracellular. ATP:thiamin-phosphate phosphotransferase (EC 2.7.4.16), encoded by AMED_1745 or AMED_6750 or MetaCyc_GCZN_1753_MONOMER or MetaCyc_GCZN_6692_MONOMER. KEGG R00617.
- H2O + Thiamine diphosphate ⇌ H(+) + thiamine(1+) monophosphate(2-) + phosphate in the intracellular. Thiamin diphosphate phosphohydrolase (EC 3.6.1.15), encoded by AMED_1745 or AMED_6750. KEGG R00615.
- H(+) + pyruvate + D-glyceraldehyde 3-phosphate ⇌ CO(2) + 1-deoxy-D-xylulose 5-phosphate(2-) in the intracellular. 1-Deoxy-D-xylulose-5-phosphate pyruvate-lyase (carboxylating) (EC 2.2.1.7), encoded by AMED_2618 or MetaCyc_GCZN_2614_MONOMER. KEGG R05636.
- H(+) + ADP + 4-methyl-5-(2-phosphonatooxyethyl)thiazole(2-) ⇌ ATP + 5-(2-hydroxyethyl)-4-methylthiazole in the intracellular. ATP:4-methyl-5-(2-hydroxyethyl)-thiazole 2-phosphotransferase (EC 2.7.1.50), encoded by MetaCyc_GCZN_8505_MONOMER. KEGG R04448.
- 2-(2-carboxy-4-methylthiazol-5-yl)ethyl phosphate ⇌ (R,Z)- 2-(2-carboxy-4-methylthiazol-5(2H)-ylidene)ethyl phosphate in the intracellular. 2-(2-carboxy-4-methylthiazol-5-yl)ethyl phosphate isomerase (EC 5.3.99.10), no gene assigned. KEGG R09977.